# De Novo Triacylglycerol Biosynthesis TG(24:1(15Z)/20:4(8Z,11Z,14Z,17Z)/18:2(9Z,12Z)) (SMP0024077, PW024952)

Organism: Homo sapiens
Category: Metabolite Pathway / Metabolic

## Summary
A triglyceride (TG, triacylglycerol, TAG, or triacylglyceride) is an ester derived from glycerol and three fatty acids. Triglycerides are the main constituents of body fat in humans and other animals, as well as vegetable fat. They are also present in the blood to enable the bidirectional transference of adipose fat and blood glucose from the liver, and are a major component of human skin oils. (Wikipedia) De novo biosynthesis of triglycerides is also known as the phosphatidic acid pathway, and it is mainly associated with the liver and adipose tissue. All membrane-localized enzymes are coloured dark green in the image. First, dihydroxyacetone phosphate (or glycerone phosphate) from glycolysis is used by the cytosolic enzyme glycerol-3-phosphate dehydrogenase [NAD(+)] to synthesize sn-glycerol 3-phosphate. Second, the mitochondrial outer membrane enzyme glycerol-3-phosphate acyltransferase esterifies an acyl-group to the sn-1 position of sn-glycerol 3-phosphate to form 1-acyl-sn-glycerol 3-phosphate (lysophosphatidic acid or LPA). The next three steps are localized to the endoplasmic reticulum membrane. The enzyme 1-acyl-sn-glycerol-3-phosphate acyltransferase converts LPA into phosphatidic acid (1,2-diacyl-sn-glycerol 3-phosphate) by esterifying an acyl-group to the sn-2 position of the glycerol backbone. Next, magnesium-dependent phosphatidate phosphatase catalyzes the conversion of phosphatidic acid into diacylglycerol. Last, the enzyme diacylglycerol O-acyltransferase synthesizes triacylglycerol from diacylglycerol and a fatty acyl-CoA.

## Reactions and transport
1. NADH + Dihydroxyacetone phosphate + Hydrogen Ion => NAD + Glycerol 3-phosphate; enzyme: Glycerol-3-phosphate dehydrogenase [NAD(+)], cytoplasmic (GPD1)
2. Nervonoyl-CoA + Glycerol 3-phosphate => Coenzyme A + LPA(24:1(15Z)/0:0); enzyme: Glycerol-3-phosphate acyltransferase 1, mitochondrial (GPAM)
3. LPA(24:1(15Z)/0:0) + Eicosatetraenoyl-CoA => Coenzyme A + PA(24:1(15Z)/20:4(8Z,11Z,14Z,17Z)); enzyme: 1-acyl-sn-glycerol-3-phosphate acyltransferase alpha (AGPAT1)
4. Water + PA(24:1(15Z)/20:4(8Z,11Z,14Z,17Z)) => Phosphate + DG(24:1(15Z)/20:4(8Z,11Z,14Z,17Z)/0:0); enzyme: Phosphatidate phosphatase LPIN1 (LPIN1)
5. Linoleoyl-CoA + DG(24:1(15Z)/20:4(8Z,11Z,14Z,17Z)/0:0) => Coenzyme A + TG(24:1(15Z)/20:4(8Z,11Z,14Z,17Z)/18:2(9Z,12Z)); enzyme: Diacylglycerol O-acyltransferase 1 (DGAT1)

## Linked pathways
Glycolysis via Dihydroxyacetone phosphate

## Proteins
Glycerol-3-phosphate acyltransferase 1, mitochondrial (GPAM, Q9HCL2); Glycerol-3-phosphate dehydrogenase [NAD(+)], cytoplasmic (GPD1, P21695); 1-acyl-sn-glycerol-3-phosphate acyltransferase alpha (AGPAT1, Q99943); Diacylglycerol O-acyltransferase 1 (DGAT1, O75907); Phosphatidate phosphatase LPIN1 (LPIN1, Q14693)

## Metabolites
Coenzyme A; DG(24:1(15Z)/20:4(8Z,11Z,14Z,17Z)/0:0); Dihydroxyacetone phosphate; Eicosatetraenoyl-CoA; Glycerol 3-phosphate; Hydrogen Ion; LPA(24:1(15Z)/0:0); Linoleoyl-CoA; NAD; NADH; Nervonoyl-CoA; PA(24:1(15Z)/20:4(8Z,11Z,14Z,17Z)); Phosphate; TG(24:1(15Z)/20:4(8Z,11Z,14Z,17Z)/18:2(9Z,12Z)); Water

## References
PMID 18238778, PMID 21873652, PMID 16214399, PMID 8944226, PMID 24549054, PMID 7772607, PMID 14702039, PMID 17974005